A KEGG organism pathway
Organism: Streptococcus pneumoniae TIGR4 (virulent serotype 4) (Prokaryotes > Bacteria > Bacilli > Streptococcus)
Projected from a reference pathway through KEGG orthologs, so not all of it need apply to this organism.

[Reactions]
* D-Glucose 1-phosphate => UDP-glucose. UTP + D-Glucose 1-phosphate <=> Diphosphate + UDP-glucose (R00289, EC 2.7.7.9). Catalysed by UTP--glucose-1-phosphate uridylyltransferase: galU (SP_2092).
* 3-Dehydro-L-gulonate 6-phosphate => L-Xylulose 5-phosphate. 3-Dehydro-L-gulonate 6-phosphate + H+ <=> L-Xylulose 5-phosphate + CO2 (R07125, EC 4.1.1.85). Catalysed by 3-dehydro-L-gulonate-6-phosphate decarboxylase: SP_2035.
* L-Xylulose <=> L-Xylulose 1-phosphate. ATP + L-Xylulose <=> ADP + L-Xylulose 1-phosphate (R01902, EC 2.7.1.5). Catalysed by rhamnulokinase: SP_2167.
* D-Ribulose 5-phosphate <=> D-Xylulose 5-phosphate (R01529, EC 5.1.3.1). Catalysed by ribulose-phosphate 3-epimerase: rpe (SP_1983).
* D-Ribitol 5-phosphate <=> D-Ribulose 5-phosphate. D-Ribitol 5-phosphate + NADP+ <=> D-Ribulose 5-phosphate + NADPH + H+ (R01525, EC 1.1.1.405). Catalysed by ribitol-5-phosphate 2-dehydrogenase (NADP+): SP_1270.
* D-Arabinose <=> D-Ribulose (R01577, EC 5.3.1.3). Catalysed by L-fucose/D-arabinose isomerase: fucI (SP_2158).
* D-Ribulose 1-phosphate <=> Glycerone phosphate + Glycolaldehyde (R12696, EC 4.1.2.17). Catalysed by L-fuculose-phosphate aldolase: fucA (SP_2166).
* L-Ribulose 5-phosphate <=> L-Xylulose 5-phosphate (R03244, EC 5.1.3.22). Catalysed by L-ribulose-5-phosphate 3-epimerase: SP_2034.
* L-Ribulose 5-phosphate <=> D-Xylulose 5-phosphate (R05850, EC 5.1.3.4). Catalysed by L-ribulose-5-phosphate 4-epimerase: SP_2033.
* D-Ribitol 5-phosphate <=> CDP-ribitol. CTP + D-Ribitol 5-phosphate <=> Diphosphate + CDP-ribitol (R02921, EC 2.7.7.40). Catalysed by D-ribitol-5-phosphate cytidylyltransferase: SP_1271.

The pathway described above: Pentose and glucuronate interconversions - Streptococcus pneumoniae TIGR4 (virulent serotype 4)
KEGG pathway spn00040
Class: Metabolism > Carbohydrate metabolism
